One subsystem of output_orthofinder_from_ec042 (PaulineGHG/aucomana), a genome-scale metabolic model of an organism or community that the file does not name: 3 reactions and 2 genes.

1. bifunctional protein FolD [includes: methylenetetrahydrofolat dehydrogenase; methenyltetrahydrofolate cyclohydrolase]
   a 5,10-methylenetetrahydrofolate + NADP+ ⇌ a 5,10-methenyltetrahydrofolate + NADPH  (cytosol)
   Genes: EcHS_A0603

2. bifunctional protein FolD [includes: methylenetetrahydrofolat dehydrogenase; methenyltetrahydrofolate cyclohydrolase]
   a 5,10-methenyltetrahydrofolate + H2O ⇌ an N10-formyltetrahydrofolate + H+  (cytosol)
   Genes: EcHS_A0603

3. formyltetrahydrofolate deformylase
   an N10-formyltetrahydrofolate + H2O → a tetrahydrofolate + formate + H+  (cytosol)
   Genes: EcHS_A1340

Genes: EcHS_A1340, EcHS_A0603

Subsystem: formaldehyde oxidation VII (THF pathway)